Pentose and glucuronate interconversions in an organism or community that the file does not name
Subsystem of bin13_IDBA_re-assembly_contigs.fa_assembly.RAST.mdl (vicru93/Community-scale-metabolic-modelling-in-AD), a genome-scale metabolic model of an organism or community that the file does not name. It holds 12 reactions and 17 genes.
The model file names no subsystems; reactions are grouped by the subsystem or pathway that their identifiers have in BiGG, VMH, KEGG or MetaCyc, so a group may be only a fragment of its pathway.

reaction | equation | compartment | EC | gene rule | PMID
UDP-glucose:NAD+ 6-oxidoreductase | H2O + 2 NAD + UDP-glucose ⇌ 2 NADH + 3 H+ + UDPglucuronate | cytosol | 1.1.1.22 | bin13_IDBA_re-assembly_contigs.fa_assembly.RAST.CDS.1152_mRNA and bin13_IDBA_re-assembly_contigs.fa_assembly.RAST.CDS.1152 | -
ATP:D-ribulose 5-phosphotransferase | ATP + D-Ribulose → ADP + H+ + D-Ribulose5-phosphate | cytosol | 2.7.1.16, 2.7.1.47 | bin13_IDBA_re-assembly_contigs.fa_assembly.RAST.CDS.445 and bin13_IDBA_re-assembly_contigs.fa_assembly.RAST.CDS.445_mRNA | -
L-Arabinose aldose-ketose-isomerase | L-Arabinose ⇌ L-Ribulose | cytosol | 5.3.1.4 | bin13_IDBA_re-assembly_contigs.fa_assembly.RAST.CDS.444 and bin13_IDBA_re-assembly_contigs.fa_assembly.RAST.CDS.444_mRNA | -
ATP:L-ribulose 5-phosphotransferase | ATP + L-Ribulose → ADP + H+ + L-ribulose-5-phosphate | cytosol | 2.7.1.16 | bin13_IDBA_re-assembly_contigs.fa_assembly.RAST.CDS.445 and bin13_IDBA_re-assembly_contigs.fa_assembly.RAST.CDS.445_mRNA | -
L-ribulose-5-phosphate 4-epimerase | L-ribulose-5-phosphate ⇌ D-Xylulose5-phosphate | cytosol | 5.1.3.4 | bin13_IDBA_re-assembly_contigs.fa_assembly.RAST.CDS.438_mRNA and bin13_IDBA_re-assembly_contigs.fa_assembly.RAST.CDS.438 | -
D-xylose aldose-ketose-isomerase | Xylose ⇌ D-Lyxulose | cytosol | 5.3.1.5 | bin13_IDBA_re-assembly_contigs.fa_assembly.RAST.CDS.1496 | -
ATP:D-xylulose 5-phosphotransferase | ATP + D-Lyxulose → ADP + H+ + D-Xylulose5-phosphate | cytosol | 2.7.1.17 | bin13_IDBA_re-assembly_contigs.fa_assembly.RAST.CDS.1497 and bin13_IDBA_re-assembly_contigs.fa_assembly.RAST.CDS.1497_mRNA | -
D-Galacturonate aldose-ketose-isomerase | D-Galacturonate ⇌ D-Tagaturonate | cytosol | 5.3.1.12 | bin13_IDBA_re-assembly_contigs.fa_assembly.RAST.CDS.1238_mRNA and bin13_IDBA_re-assembly_contigs.fa_assembly.RAST.CDS.1238 | -
D-Galacturonate aldose-ketose-isomerase | galacturonate ⇌ D-Tagaturonate | cytosol | 5.3.1.12 | bin13_IDBA_re-assembly_contigs.fa_assembly.RAST.CDS.1238_mRNA and bin13_IDBA_re-assembly_contigs.fa_assembly.RAST.CDS.1238 | -
D-Mannonate:NAD+ 5-oxidoreductase | NAD + D-Mannonate ⇌ NADH + H+ + D-Fructuronate | cytosol | 1.1.1.57 | bin13_IDBA_re-assembly_contigs.fa_assembly.RAST.CDS.1502_mRNA and bin13_IDBA_re-assembly_contigs.fa_assembly.RAST.CDS.1502 | -
D-glucuronate aldose-ketose-isomerase | Glucuronate ⇌ D-Fructuronate | cytosol | 5.3.1.12 | bin13_IDBA_re-assembly_contigs.fa_assembly.RAST.CDS.1238_mRNA and bin13_IDBA_re-assembly_contigs.fa_assembly.RAST.CDS.1238 | -
D-mannonate hydro-lyase | D-Mannonate → H2O + 2-keto-3-deoxygluconate | cytosol | 4.2.1.8 | bin13_IDBA_re-assembly_contigs.fa_assembly.RAST.CDS.1501 and bin13_IDBA_re-assembly_contigs.fa_assembly.RAST.CDS.1501_mRNA | -

Genes: bin13_IDBA_re-assembly_contigs.fa_assembly.RAST.CDS.1152_mRNA, bin13_IDBA_re-assembly_contigs.fa_assembly.RAST.CDS.1152, bin13_IDBA_re-assembly_contigs.fa_assembly.RAST.CDS.1497, bin13_IDBA_re-assembly_contigs.fa_assembly.RAST.CDS.1497_mRNA, bin13_IDBA_re-assembly_contigs.fa_assembly.RAST.CDS.438_mRNA, bin13_IDBA_re-assembly_contigs.fa_assembly.RAST.CDS.438, bin13_IDBA_re-assembly_contigs.fa_assembly.RAST.CDS.445, bin13_IDBA_re-assembly_contigs.fa_assembly.RAST.CDS.445_mRNA, bin13_IDBA_re-assembly_contigs.fa_assembly.RAST.CDS.444, bin13_IDBA_re-assembly_contigs.fa_assembly.RAST.CDS.444_mRNA, bin13_IDBA_re-assembly_contigs.fa_assembly.RAST.CDS.1496, bin13_IDBA_re-assembly_contigs.fa_assembly.RAST.CDS.1238_mRNA, bin13_IDBA_re-assembly_contigs.fa_assembly.RAST.CDS.1238, bin13_IDBA_re-assembly_contigs.fa_assembly.RAST.CDS.1502_mRNA, bin13_IDBA_re-assembly_contigs.fa_assembly.RAST.CDS.1502, bin13_IDBA_re-assembly_contigs.fa_assembly.RAST.CDS.1501, bin13_IDBA_re-assembly_contigs.fa_assembly.RAST.CDS.1501_mRNA